Nucleocytoplasmic transport - Sulfolobus acidocaldarius DSM 639
KEGG pathway sai03013
Organism: Sulfolobus acidocaldarius DSM 639 (Prokaryotes > Archaea > Thermoproteota > Sulfolobus)
The steps and any description are KEGG's general ones. This genome's genes are matched to them by orthology.
Class: Genetic Information Processing > Translation

The exchange of molecules between the nucleus and cytoplasm is mediated through nuclear pore complexes (NPCs) embedded in the nuclear envelope. The NPC is composed of highly conserved, distinct structural modules: the inner pore ring, the cytoplasmic and nuclear rings as well as the cytoplasmic filaments and the nuclear basket. Nuclear transport receptors (e.g. importins and exportins) mediate translocation of cargos through the NPC. Cargo proteins harbouring a nuclear export signal (NES) bind to exportins and Ran-GTP to form an export complex in the nucleoplasm. Nuclear export of bulk mRNA is provided by the non-karyopherin transport proteins TAP-p15 in a Ran-GTP-independent manner. Several EJC factors are known to function in mRNA export.

Genes
* Saci_0685: elongation factor 1-alpha [K03231]
* Saci_0920: GTP-binding protein 1 [K03231]
* Saci_0959: conserved Archaeal protein [K07562]
